One subsystem of lane122s000519_bin.3.s (franciscozorrilla/soil_auxo), a genome-scale metabolic model of an organism or community that the file does not name: 3 reactions.
The model file names no subsystems; reactions are grouped by the subsystem or pathway that their identifiers have in BiGG, VMH, KEGG or MetaCyc, so a group may be only a fragment of its pathway.

- Biotin [cytosol] <=> Biotin [extracellular space]. Release of biotin across the basolatral membrane, no gene assigned.
- 2,3-diaminopropionate [extracellular space] => 2,3-diaminopropionate [cytosol]. D23APt, no gene assigned.
- 2,3-Dihydroxybenzoate [cytosol] + H+ [cytosol] => 2,3-dihydroxybenzoate [extracellular space]. DH23t, no gene assigned.

Subsystem: Transport of unknown mechanism